One subsystem of FNED7-bin-5 (celawson87/reverseEcology), a genome-scale metabolic model of an organism or community that the file does not name: 7 reactions and 4 genes.
The model file names no subsystems; reactions are grouped by the subsystem or pathway that their identifiers have in BiGG, VMH, KEGG or MetaCyc, so a group may be only a fragment of its pathway.

- CO2 + 5-Hydroxykynurenamine <=> H+ + 5-Hydroxykynurenine in the cytosol. 5-Hydroxykynurenamine decarboxy-lyase (EC 4.1.1.28), encoded by FNED7-bin-5_CDS_1296.
- H2O + 3-Hydroxy-L-kynurenine => L-Alanine + H+ + 3-Hydroxyanthranilate in the cytosol. 3-Hydroxy-L-kynurenine hydrolase (EC 3.7.1.3), encoded by FNED7-bin-5_CDS_2000.
- L-Tryptophan + H+ => CO2 + Tryptamine in the cytosol. L-Tryptophan decarboxy-lyase (EC 4.1.1.105, 4.1.1.28), encoded by FNED7-bin-5_CDS_1296.
- H2O + NADP + 5-(2'-Formylethyl)-4,6-dihydroxypicolinate <=> NADPH + 2 H+ + 5-(2'-Carboxyethyl)-4,6-dihydroxypicolinate in the cytosol. rxn03366 (EC 1.2.1.-), encoded by FNED7-bin-5_CDS_1522.
- H2O + NAD + 5-(2'-Formylethyl)-4,6-dihydroxypicolinate <=> NADH + 2 H+ + 5-(2'-Carboxyethyl)-4,6-dihydroxypicolinate in the cytosol. rxn03365 (EC 1.2.1.-), encoded by FNED7-bin-5_CDS_1522.
- H+ + 5-Hydroxy-L-tryptophan <=> CO2 + Serotonin in the cytosol. 5-Hydroxy-L-tryptophan decarboxy-lyase (EC 4.1.1.28), encoded by FNED7-bin-5_CDS_1296.
- O2 + L-Tryptophan => N-Formylkynurenine in the cytosol. L-tryptophan:oxygen 2,3-oxidoreductase (decyclizing) (EC 1.13.11.11, 1.13.11.52), encoded by FNED7-bin-5_CDS_1999 or FNED7-bin-5_CDS_1999.

Genes: FNED7-bin-5_CDS_1296, FNED7-bin-5_CDS_2000, FNED7-bin-5_CDS_1522, FNED7-bin-5_CDS_1999

Subsystem: Tryptophan metabolism